Purine and Pyrimidine Biosynthesis in an organism or community that the file does not name
Subsystem of 125 (SBRG/bigg_models), a genome-scale metabolic model of an organism or community that the file does not name. It holds 26 reactions and 22 genes.

1. Phosphoribosylaminoimidazole carboxylase (mutase rxn) (AIRC3), EC 5.4.99.18
   5-amino-1-(5-phospho-D-ribosyl)imidazole-4-carboxylate <-> 5-phosphoribosyl-5-carboxyaminoimidazole  (cytosol)
   Genes: ECB_00473

2. Aspartate carbamoyltransferase (ASPCT), EC 2.1.3.2
   Carbamoyl phosphate + L-Aspartate -> H+ + N-Carbamoyl-L-aspartate + Phosphate  (cytosol)
   Genes: (ECB_04112 and ECB_04113) or ECB_04113

3. Dihydroorotase (DHORTS), EC 3.5.2.3
   H2O + (S)-Dihydroorotate <-> H+ + N-Carbamoyl-L-aspartate  (cytosol)
   Genes: ECB_01058

4. CTP synthase (glutamine) (CTPS2), EC 6.3.4.2
   H2O + UTP + ATP + L-Glutamine -> 2 H+ + ADP + CTP + L-Glutamate + Phosphate  (cytosol)
   Genes: ECB_02625

5. Dihydoorotic acid dehydrogenase (quinone8) (DHORD2)
   Ubiquinone-8 + (S)-Dihydroorotate -> Orotate + Ubiquinol-8  (cytosol)
   Genes: ECB_00949

6. Orotate phosphoribosyltransferase (ORPT), EC 2.4.2.10
   Diphosphate + Orotidine 5'-phosphate <-> 5-Phospho-alpha-D-ribose 1-diphosphate + Orotate  (cytosol)
   Genes: ECB_03499

7. Glutamine phosphoribosyldiphosphate amidotransferase (GLUPRT), EC 2.4.2.14
   5-Phospho-alpha-D-ribose 1-diphosphate + L-Glutamine + H2O -> L-Glutamate + 5-Phospho-beta-D-ribosylamine + Diphosphate  (cytosol)
   Genes: ECB_02237

8. Phosphoribosylglycinamide synthase (PRAGSr), EC 6.3.4.13
   Glycine + 5-Phospho-beta-D-ribosylamine + ATP <-> H+ + Phosphate + ADP + N1-(5-Phospho-D-ribosyl)glycinamide  (cytosol)
   Genes: ECB_03882

9. Phosphoribosylglycinamide formyltransferase (GARFT), EC 2.1.2.2
   N1-(5-Phospho-D-ribosyl)glycinamide + 10-Formyltetrahydrofolate <-> H+ + N2-Formyl-N1-(5-phospho-D-ribosyl)glycinamide + 5,6,7,8-Tetrahydrofolate  (cytosol)
   Genes: ECB_02392

10. Phosphoribosylformylglycinamidine synthase (PRFGS), EC 6.3.5.3
   N2-Formyl-N1-(5-phospho-D-ribosyl)glycinamide + H2O + ATP + L-Glutamine -> ADP + L-Glutamate + 2-(Formamido)-N1-(5-phospho-D-ribosyl)acetamidine + H+ + Phosphate  (cytosol)
   Genes: ECB_02449

11. Phosphoribosylaminoimidazole synthase (PRAIS), EC 6.3.3.1
   ATP + 2-(Formamido)-N1-(5-phospho-D-ribosyl)acetamidine -> 2 H+ + 5-amino-1-(5-phospho-D-ribosyl)imidazole + ADP + Phosphate  (cytosol)
   Genes: ECB_02391

12. Phosphoribosylaminoimidazole carboxylase (AIRC2), EC 6.3.4.18
   Bicarbonate + 5-amino-1-(5-phospho-D-ribosyl)imidazole + ATP -> H+ + ADP + 5-phosphoribosyl-5-carboxyaminoimidazole + Phosphate  (cytosol)
   Genes: ECB_00472

13. Phosphoribosylaminoimidazolecarboxamide formyltransferase (AICART), EC 2.1.2.3
   5-Amino-1-(5-Phospho-D-ribosyl)imidazole-4-carboxamide + 10-Formyltetrahydrofolate <-> 5-Formamido-1-(5-phospho-D-ribosyl)imidazole-4-carboxamide + 5,6,7,8-Tetrahydrofolate  (cytosol)
   Genes: ECB_03883

14. IMP cyclohydrolase (IMPC), EC 2.1.2.3, 3.5.4.10
   H2O + IMP <-> 5-Formamido-1-(5-phospho-D-ribosyl)imidazole-4-carboxamide  (cytosol)
   Genes: ECB_03883

15. GAR transformylase-T (GART), EC 2.1.2, 2.1.2.-
   ATP + N1-(5-Phospho-D-ribosyl)glycinamide + Formate -> H+ + ADP + N2-Formyl-N1-(5-phospho-D-ribosyl)glycinamide + Phosphate  (cytosol)
   Genes: ECB_01820

16. Dihydroorotic acid (menaquinone-8) (DHORD5)
   Menaquinone 8 + (S)-Dihydroorotate -> Menaquinol 8 + Orotate  (cytosol)
   Genes: ECB_00949

17. Orotidine-5'-phosphate decarboxylase (OMPDC), EC 4.1.1.23
   Orotidine 5'-phosphate + H+ -> UMP + CO2  (cytosol)
   Genes: ECB_01258

18. Phosphoribosylaminoimidazolesuccinocarboxamide synthase (PRASCSi), EC 6.3.2.6
   5-amino-1-(5-phospho-D-ribosyl)imidazole-4-carboxylate + L-Aspartate + ATP -> H+ + ADP + (S)-2-[5-Amino-1-(5-phospho-D-ribosyl)imidazole-4-carboxamido]succinate + Phosphate  (cytosol)
   Genes: ECB_02368

19. Adenylosuccinate lyase (ADSL2r), EC 4.3.2.2
   (S)-2-[5-Amino-1-(5-phospho-D-ribosyl)imidazole-4-carboxamido]succinate <-> Fumarate + 5-Amino-1-(5-Phospho-D-ribosyl)imidazole-4-carboxamide  (cytosol)
   Genes: ECB_01129

20. Adenylsuccinate lyase (ADSL1r), EC 4.3.2.2
   N6-(1,2-Dicarboxyethyl)-AMP <-> AMP + Fumarate  (cytosol)
   Genes: ECB_01129

21. Fumarate dependent DHORD (DHORDfum), EC 1.3.98.1
   (S)-Dihydroorotate + Fumarate -> Succinate + Orotate  (cytosol)

22. PRASCS
   5-amino-1-(5-phospho-D-ribosyl)imidazole-4-carboxylate + ATP + L-Aspartate <-> ADP + (S)-2-[5-Amino-1-(5-phospho-D-ribosyl)imidazole-4-carboxamido]succinate + H+ + Phosphate  (cytosol)
   Genes: ECB_02368

23. Adenylosuccinate synthase (ADSS), EC 6.3.4.4
   GTP + L-Aspartate + IMP -> GDP + N6-(1,2-Dicarboxyethyl)-AMP + 2 H+ + Phosphate  (cytosol)
   Genes: ECB_04044

24. GMP reductase (GMPR), EC 1.7.1.7
   2 H+ + NADPH + GMP -> Ammonium + NADP+ + IMP  (cytosol)
   Genes: ECB_00104

25. IMP dehydrogenase (IMPD), EC 1.1.1.205
   H2O + NAD+ + IMP -> Xanthosine 5'-phosphate + H+ + NADH  (cytosol)
   Genes: ECB_02400

26. GMP synthase (GMPS2), EC 6.3.5.2
   Xanthosine 5'-phosphate + H2O + ATP + L-Glutamine -> L-Glutamate + GMP + Diphosphate + 2 H+ + AMP  (cytosol)
   Genes: ECB_02399